A KEGG organism pathway
Organism: Streptococcus suis T15 (Prokaryotes > Bacteria > Bacilli > Streptococcus)
Genes are placed on KEGG's reference pathway by orthology. The organism may not use every step.

Reaction sequence 1
(1) Pyruvate => (S)-2-Acetolactate. (S)-2-Acetolactate + CO2 <=> 2 Pyruvate (R00226, EC 2.2.1.6). Catalysed by acetolactate synthase I/II/III large subunit: T15_1947; acetolactate synthase I/III small subunit: ilvH (T15_1946).
(2) (S)-2-Acetolactate <=> 3-Hydroxy-3-methyl-2-oxobutanoic acid (R05071, EC 1.1.1.86). Catalysed by ketol-acid reductoisomerase: ilvC (T15_1945).
(3) 3-Hydroxy-3-methyl-2-oxobutanoic acid => (R)-2,3-Dihydroxy-3-methylbutanoate. (R)-2,3-Dihydroxy-3-methylbutanoate + NADP+ <=> 3-Hydroxy-3-methyl-2-oxobutanoic acid + NADPH + H+ (R04440, EC 1.1.1.86). Catalysed by ketol-acid reductoisomerase: ilvC.
* Alternative to steps 2-3: (S)-2-Acetolactate => (R)-2,3-Dihydroxy-3-methylbutanoate. (R)-2,3-Dihydroxy-3-methylbutanoate + NADP+ <=> (S)-2-Acetolactate + NADPH + H+ (R04439, EC 1.1.1.86). Catalysed by ketol-acid reductoisomerase: ilvC.
(4) (R)-2,3-Dihydroxy-3-methylbutanoate => 3-Methyl-2-oxobutanoic acid. (R)-2,3-Dihydroxy-3-methylbutanoate <=> 3-Methyl-2-oxobutanoic acid + H2O (R04441, EC 4.2.1.9). Catalysed by dihydroxy-acid dehydratase: ilvD (T15_1953).
(5) 3-Methyl-2-oxobutanoic acid <=> L-Valine. L-Valine + 2-Oxoglutarate <=> 3-Methyl-2-oxobutanoic acid + L-Glutamate (R01214, EC 2.6.1.42). Catalysed by branched-chain amino acid aminotransferase: ilvE (T15_1244).
(6) New starting compound: 2-Oxobutanoate => (S)-2-Aceto-2-hydroxybutanoate. Pyruvate + 2-Oxobutanoate <=> (S)-2-Aceto-2-hydroxybutanoate + CO2 (R08648, EC 2.2.1.6). Catalysed by acetolactate synthase I/II/III large subunit: T15_1947; acetolactate synthase I/III small subunit: ilvH.
(7) (S)-2-Aceto-2-hydroxybutanoate <=> (R)-3-Hydroxy-3-methyl-2-oxopentanoate (R05069, EC 1.1.1.86). Catalysed by ketol-acid reductoisomerase: ilvC.
(8) (R)-3-Hydroxy-3-methyl-2-oxopentanoate => (R)-2,3-Dihydroxy-3-methylpentanoate. (R)-2,3-Dihydroxy-3-methylpentanoate + NADP+ <=> (R)-3-Hydroxy-3-methyl-2-oxopentanoate + NADPH + H+ (R05068, EC 1.1.1.86). Catalysed by ketol-acid reductoisomerase: ilvC.
(9) (R)-2,3-Dihydroxy-3-methylpentanoate => (S)-3-Methyl-2-oxopentanoic acid. (R)-2,3-Dihydroxy-3-methylpentanoate <=> (S)-3-Methyl-2-oxopentanoic acid + H2O (R05070, EC 4.2.1.9). Catalysed by dihydroxy-acid dehydratase: ilvD.
(10) (S)-3-Methyl-2-oxopentanoic acid <=> L-Isoleucine. L-Isoleucine + 2-Oxoglutarate <=> (S)-3-Methyl-2-oxopentanoic acid + L-Glutamate (R02199, EC 2.6.1.42). Catalysed by branched-chain amino acid aminotransferase: ilvE.

Reaction sequence 2
(1) Oxaloacetate + Acetyl-CoA => Citrate. Citrate + CoA <=> Acetyl-CoA + H2O + Oxaloacetate (R00351, EC 2.3.3.5). Catalysed by 2-methylcitrate synthase: gltA (T15_0754).
(2) Citrate => Isocitrate. Citrate <=> cis-Aconitate + H2O (R01325, EC 4.2.1.3). Catalysed by aconitate hydratase A / 2-methylisocitrate dehydratase: acnA (T15_0753). Then: Isocitrate <=> cis-Aconitate + H2O (R01900, EC 4.2.1.3). Catalysed by aconitate hydratase A / 2-methylisocitrate dehydratase: acnA. Alternatively: Citrate <=> Isocitrate (R01324, EC 4.2.1.3). Catalysed by aconitate hydratase A / 2-methylisocitrate dehydratase: acnA.
(3) Isocitrate => 2-Oxoglutarate. Isocitrate + NADP+ <=> Oxalosuccinate + NADPH + H+ (R01899, EC 1.1.1.42). Catalysed by isocitrate dehydrogenase: icd (T15_0755). Then: Oxalosuccinate <=> 2-Oxoglutarate + CO2 (R00268, EC 1.1.1.42). Catalysed by isocitrate dehydrogenase: icd. Alternatively: Isocitrate + NADP+ <=> 2-Oxoglutarate + CO2 + NADPH + H+ (R00267, EC 1.1.1.42). Catalysed by isocitrate dehydrogenase: icd.

Reaction sequence 3
(1) 3-Methyl-2-oxobutanoic acid + Acetyl-CoA => alpha-Isopropylmalate. alpha-Isopropylmalate + CoA <=> Acetyl-CoA + 3-Methyl-2-oxobutanoic acid + H2O (R01213, EC 2.3.3.13). Catalysed by 2-isopropylmalate synthase: leuA (T15_2022).
(2) alpha-Isopropylmalate => (2R,3S)-3-Isopropylmalate. alpha-Isopropylmalate <=> 2-Isopropylmaleate + H2O (R03968, EC 4.2.1.33). Catalysed by 3-isopropylmalate/(R)-2-methylmalate dehydratase large subunit: leuC (T15_2020); 3-isopropylmalate/(R)-2-methylmalate dehydratase small subunit: leuD (T15_2019). Then: (2R,3S)-3-Isopropylmalate <=> 2-Isopropylmaleate + H2O (R04001, EC 4.2.1.33). Catalysed by 3-isopropylmalate/(R)-2-methylmalate dehydratase large subunit: leuC; 3-isopropylmalate/(R)-2-methylmalate dehydratase small subunit: leuD.
(3) (2R,3S)-3-Isopropylmalate => 4-Methyl-2-oxopentanoate. (2R,3S)-3-Isopropylmalate + NAD+ <=> (2S)-2-Isopropyl-3-oxosuccinate + NADH + H+ (R04426, EC 1.1.1.85). Catalysed by 3-isopropylmalate dehydrogenase: leuB (T15_2021). Then: 4-Methyl-2-oxopentanoate + CO2 <=> (2S)-2-Isopropyl-3-oxosuccinate (R01652). Non-enzymatic.

Reaction sequence 4 (genes listed for only part of it)
(1) Pyruvate => (R)-2-Methylmalate. Reaction R07399. No gene is listed for this step.
(2) (R)-2-Methylmalate => 2-Methylmaleate. (R)-2-Methylmalate <=> 2-Methylmaleate + H2O (R03896, EC 4.2.1.35). Catalysed by 3-isopropylmalate/(R)-2-methylmalate dehydratase large subunit: leuC; 3-isopropylmalate/(R)-2-methylmalate dehydratase small subunit: leuD.
(3) 2-Methylmaleate => D-erythro-3-Methylmalate. 2-Methylmaleate + H2O <=> D-erythro-3-Methylmalate (R03898, EC 4.2.1.35). Catalysed by 3-isopropylmalate/(R)-2-methylmalate dehydratase large subunit: leuC; 3-isopropylmalate/(R)-2-methylmalate dehydratase small subunit: leuD.
(4) D-erythro-3-Methylmalate => 2-Oxobutanoate. 2-Oxobutanoate + CO2 + NADH + H+ <=> D-erythro-3-Methylmalate + NAD+ (R00994, EC 1.1.1.85). Catalysed by 3-isopropylmalate dehydrogenase: leuB.

Further reactions
* L-Aspartate => 4-Phospho-L-aspartate. ATP + L-Aspartate <=> ADP + 4-Phospho-L-aspartate (R00480, EC 2.7.2.4). Catalysed by aspartate kinase: lysC (T15_1872).
* 4-Phospho-L-aspartate => L-Aspartate 4-semialdehyde. L-Aspartate 4-semialdehyde + Orthophosphate + NADP+ <=> 4-Phospho-L-aspartate + NADPH + H+ (R02291, EC 1.2.1.11). Catalysed by aspartate-semialdehyde dehydrogenase: asd (T15_1284).
* 2-Oxoglutarate <=> L-Glutamate. L-Alanine + 2-Oxoglutarate <=> Pyruvate + L-Glutamate (R00258, EC 2.6.1.2). Catalysed by alanine-synthesizing transaminase: alaA (T15_0353).
* 2-Oxoglutarate => Succinyl-CoA. 2-Oxoglutarate + CoA + NAD+ <=> Succinyl-CoA + CO2 + NADH + H+ (R08549, EC 1.2.1.105). Catalysed by dihydrolipoyl dehydrogenase: lpd (T15_1896).
* 2-Oxoadipate => Glutaryl-CoA. 2-Oxoadipate + CoA + NAD+ <=> Glutaryl-CoA + CO2 + NADH + H+ (R01933, EC 1.2.1.-). Catalysed by dihydrolipoyl dehydrogenase: lpd.
* Pyruvate => Acetyl-CoA. Pyruvate + CoA + NAD+ <=> Acetyl-CoA + CO2 + NADH + H+ (R00209, EC 1.2.1.104). Catalysed by pyruvate dehydrogenase E1 component subunit alpha: pdhA (T15_1899); pyruvate dehydrogenase E1 component subunit beta: pdhB (T15_1898); dihydrolipoyl dehydrogenase: lpd; pyruvate dehydrogenase E2 component (dihydrolipoyllysine-residue acetyltransferase): aceF (T15_1897).
* (S)-2-Acetolactate => (R)-Acetoin. (S)-2-Acetolactate <=> (R)-Acetoin + CO2 (R02948, EC 4.1.1.5). Catalysed by acetolactate decarboxylase: alsD (T15_1515).
* 3-Methyl-2-oxobutanoic acid => 2-Methylpropanoyl-CoA. 3-Methyl-2-oxobutanoic acid + CoA + NAD+ <=> 2-Methylpropanoyl-CoA + CO2 + NADH + H+ (R01210, EC 1.2.1.25). Catalysed by dihydrolipoyl dehydrogenase: lpd.
* 2-Oxobutanoate <=> (S)-2-Aminobutanoate. (S)-2-Aminobutanoate + 2-Oxoglutarate <=> 2-Oxobutanoate + L-Glutamate (R10991, EC 2.6.1.42). Catalysed by branched-chain amino acid aminotransferase: ilvE.
* (S)-3-Methyl-2-oxopentanoic acid => (S)-2-Methylbutanoyl-CoA. (S)-3-Methyl-2-oxopentanoic acid + CoA + NAD+ <=> (S)-2-Methylbutanoyl-CoA + CO2 + NADH + H+ (R03171, EC 1.2.1.25). Catalysed by dihydrolipoyl dehydrogenase: lpd.
* alpha-Isopropylmalate => (2R,3S)-3-Isopropylmalate. (2R,3S)-3-Isopropylmalate <=> alpha-Isopropylmalate (R10170, EC 4.2.1.33). Catalysed by 3-isopropylmalate/(R)-2-methylmalate dehydratase large subunit: leuC; 3-isopropylmalate/(R)-2-methylmalate dehydratase small subunit: leuD.
* (2R,3S)-3-Isopropylmalate => 4-Methyl-2-oxopentanoate. (2R,3S)-3-Isopropylmalate + NAD+ <=> 4-Methyl-2-oxopentanoate + CO2 + NADH + H+ (R10052, EC 1.1.1.85). Catalysed by 3-isopropylmalate dehydrogenase: leuB.
* 4-Methyl-2-oxopentanoate <=> L-Leucine. L-Leucine + 2-Oxoglutarate <=> 4-Methyl-2-oxopentanoate + L-Glutamate (R01090, EC 2.6.1.42). Catalysed by branched-chain amino acid aminotransferase: ilvE.
* 4-Methyl-2-oxopentanoate => 3-Methylbutanoyl-CoA. 4-Methyl-2-oxopentanoate + CoA + NAD+ <=> 3-Methylbutanoyl-CoA + CO2 + NADH + H+ (R01651, EC 1.2.1.25). Catalysed by dihydrolipoyl dehydrogenase: lpd.
* 2-(2'-Methylthio)ethylmalic acid <=> 3-(2'-Methylthio)ethylmalic acid (R08620, EC 4.2.1.170). Catalysed by 3-isopropylmalate/(R)-2-methylmalate dehydratase large subunit: leuC.
* Links 2-Oxo-5-methylthiopentanoic acid and Homomethionine. 2-Oxo-5-methylthiopentanoic acid + L-Amino acid <=> Homomethionine + 2-Oxo acid (R08622, EC 2.6.1.-). Catalysed by branched-chain amino acid aminotransferase: ilvE.
* 2-(3'-Methylthio)propylmalic acid <=> 3-(3'-Methylthio)propylmalic acid (R08624, EC 4.2.1.170). Catalysed by 3-isopropylmalate/(R)-2-methylmalate dehydratase large subunit: leuC.
* Links 2-Oxo-6-methylthiohexanoic acid and Dihomomethionine. 2-Oxo-6-methylthiohexanoic acid + L-Amino acid <=> Dihomomethionine + 2-Oxo acid (R08626, EC 2.6.1.-). Catalysed by branched-chain amino acid aminotransferase: ilvE.
* 2-(4'-Methylthio)butylmalic acid <=> 3-(4'-Methylthio)butylmalic acid (R08628, EC 4.2.1.170). Catalysed by 3-isopropylmalate/(R)-2-methylmalate dehydratase large subunit: leuC.
* 2-(5'-Methylthio)pentylmalic acid <=> 3-(5'-Methylthio)pentylmalic acid (R08634, EC 4.2.1.170). Catalysed by 3-isopropylmalate/(R)-2-methylmalate dehydratase large subunit: leuC.
* 2-(6'-Methylthio)hexylmalic acid <=> 3-(6'-Methylthio)hexylmalic acid (R08641, EC 4.2.1.170). Catalysed by 3-isopropylmalate/(R)-2-methylmalate dehydratase large subunit: leuC.
* 2-(7'-Methylthio)heptylmalic acid <=> 3-(7'-Methylthio)heptylmalic acid (R08645, EC 4.2.1.170). Catalysed by 3-isopropylmalate/(R)-2-methylmalate dehydratase large subunit: leuC.

The pathway described above: 2-Oxocarboxylic acid metabolism - Streptococcus suis T15
KEGG pathway ssui01210
Class: Pathway map

2-Oxocarboxylic acids, also called 2-oxo acids and alpha-keto acids, are the most elementary set of metabolites that includes pyruvate (2-oxopropanoate), 2-oxobutanoate, oxaloacetate (2-oxosuccinate) and 2-oxoglutarate. This diagram illustrates the architecture of chain extension and modification reaction modules for 2-oxocarboxylic acids. The chain extension module RM001 is a tricarboxylic pathway where acetyl-CoA derived carbon is used to extend the chain length by one. The chain modification modules RM002 (including RM032) and RM033, together with a reductive amination step (RC00006 or RC00036), generate basic and branched-chain amino acids, respectively. The modification module RM030 is used in the biosynthesis of glucosinolates, a class of plant secondary metabolites, for conversion to oxime followed by addition of thio-glucose moiety. Furthermore, the chain extension from 2-oxoadipate to 2-oxosuberate is followed by coenzyme B biosynthesis in methonogenic archaea.

Modules complete in this genome
* Valine/isoleucine biosynthesis, pyruvate => valine / 2-oxobutanoate => isoleucine (M00019)
* Citrate cycle, first carbon oxidation, oxaloacetate => 2-oxoglutarate (M00010)
* Leucine biosynthesis, 2-oxoisovalerate => 2-oxoisocaproate (M00432)
* Pyruvate oxidation, pyruvate => acetyl-CoA (M00307)
